Folate Metabolism in Actinomyces massiliensis 4401292
Subsystem of EMBL GEMs Actinomyces massiliensis 4401292, a genome-scale metabolic model of Actinomyces massiliensis 4401292. It holds 14 reactions and 10 genes.
The model file names no subsystems; reactions are grouped by the subsystem or pathway that their identifiers have in BiGG, VMH, KEGG or MetaCyc, so a group may be only a fragment of its pathway.

reaction | equation | compartment | EC | gene rule | PMID
Folate reductase | NADPH + Folate => 7,8-Dihydrofolate + NADP+ | cytosol | 1.5.1.3 | WP_017195896.1 | -
Glycolaldehyde dehydrogenase | Glycolaldehyde + H2O + NAD+ => Glycolate + 2 H+ + NADH | cytosol | 1.2.1.21 | - | -
2-amino-4-hydroxy-6-hydroxymethyldihydropteridine diphosphokinase | ATP + 2 Amino 4 hydroxy 6 hydroxymethyl 7 8 dihydropteridine => AMP + H+ + 2 Amino 4 hydroxy 6 hydroxymethyl 7 8 dihydropteridine diphosphate | cytosol | - | WP_017194602.1 | -
Dihydropteroate synthase | 4-Aminobenzoate + 2 Amino 4 hydroxy 6 hydroxymethyl 7 8 dihydropteridine diphosphate => Dihydropteroate + Diphosphate | cytosol | 2.5.1.15 | WP_008733078.1 | -
Aminomethyltransferase | 5-Formyltetrahydrofolate + H+ => H2O + 5,10-Methenyltetrahydrofolate | cytosol | 2.1.2.10 | WP_008732662.1 or WP_017193859.1 | -
Methenyltetrahydrofolate cyclohydrolase | H2O + 5,10-Methenyltetrahydrofolate <=> 10-Formyltetrahydrofolate + H+ | cytosol | 3.5.4.9 | WP_017194836.1 or WP_017195456.1 | -
Formyltetrahydrofolate deformylase | 10-Formyltetrahydrofolate + H2O => Formate + H+ + 5,6,7,8-Tetrahydrofolate | cytosol | 3.5.1.10 | WP_050980381.1 | -
Formate-tetrahydrofolate ligase | ATP + Formate + 5,6,7,8-Tetrahydrofolate => 10-Formyltetrahydrofolate + ADP + Phosphate | cytosol | 6.3.4.3 | WP_017195456.1 | -
Glycine Cleavage System | Glycine + NAD+ + 5,6,7,8-Tetrahydrofolate => CO2 + 5,10-Methylenetetrahydrofolate + NADH + Ammonium | cytosol | 2.1.2.10 | WP_017195454.1 | -
Methylenetetrahydrofolate dehydrogenase (NADP) | 5,10-Methylenetetrahydrofolate + NADP+ <=> 5,10-Methenyltetrahydrofolate + NADPH | cytosol | 1.5.1.5 | WP_017194836.1 | -
Tetrahydrofolate aminomethyltransferase | H2O + 5,10-Methenyltetrahydrofolate => 5-Formyltetrahydrofolate + H+ | cytosol | 2.1.2.10 | - | -
5 formethyltetrahydrofolate cyclo ligase | 5-Formyltetrahydrofolate + ATP => ADP + 5,10-Methenyltetrahydrofolate + Phosphate | cytosol | 6.3.3.2 | WP_017193859.1 | -
Methylenetetrahydrofolate dehydrogenase  NAD | 5,10-Methylenetetrahydrofolate + NAD+ => 5,10-Methenyltetrahydrofolate + NADH | cytosol | 1.5.1.15 | WP_017194836.1 | -
5 10 methylenetetrahydrofolatereductase  NADPH | 2 H+ + 5,10-Methylenetetrahydrofolate + NADPH => 5-Methyltetrahydrofolate + NADP+ | cytosol | 1.5.1.20 | WP_017193889.1 | -

Genes: WP_008733078.1, WP_017195896.1, WP_008732662.1, WP_017193859.1, WP_050980381.1, WP_017195456.1, WP_017195454.1, WP_017194602.1, WP_017194836.1, WP_017193889.1